A KEGG organism pathway
Organism: Sinorhizobium meliloti AK83 (Prokaryotes > Bacteria > Alphaproteobacteria > Sinorhizobium)
Derived from the reference map by orthology, which does not show that the pathway is active here.

[Reactions]
Trinitrotoluene => 4-Hydroxylamino-2,6-dinitrotoluene. Trinitrotoluene + 2 NADPH + 2 H+ <=> 4-Hydroxylamino-2,6-dinitrotoluene + 2 NADP+ + H2O (R08014, EC 1.-.-.-). Catalysed by N-ethylmaleimide reductase: Sinme_1459.
Trinitrotoluene => 4-Hydroxylamino-2,6-dinitrotoluene. Trinitrotoluene + 2 NADH + 2 H+ <=> 4-Hydroxylamino-2,6-dinitrotoluene + 2 NAD+ + H2O (R08017, EC 1.-.-.-). Catalysed by N-ethylmaleimide reductase: Sinme_1459.
Trinitrotoluene => 2-Hydroxylamino-4,6-dinitrotoluene. Trinitrotoluene + 2 NADH + 2 H+ <=> 2-Hydroxylamino-4,6-dinitrotoluene + 2 NAD+ + H2O (R08042, EC 1.-.-.-). Catalysed by N-ethylmaleimide reductase: Sinme_1459.

This pathway is Nitrotoluene degradation - Sinorhizobium meliloti AK83.
KEGG pathway smk00633
Class: Metabolism > Xenobiotics biodegradation and metabolism
